Cardiolipin Biosynthesis CL(20:4(5Z,8Z,11Z,14Z)/16:1(9Z)/18:2(9Z,12Z)/18:0) (SMP0316434)

Organism: Mus musculus
Category: Metabolite Pathway / Metabolic

Description
Cardiolipin (CL) is an important component of the inner mitochondrial membrane where it constitutes about 20% of the total lipid composition. It is essential for the optimal function of numerous enzymes that are involved in mitochondrial energy metabolism (Wikipedia). Cardiolipin biosynthesis occurs mainly in the mitochondria, but there also exists an alternative synthesis route for CDP-diacylglycerol that takes place in the endoplasmic reticulum. This second route may supplement this pathway. All membrane-localized enzymes are coloured dark green in the image. First, dihydroxyacetone phosphate (or glycerone phosphate) from glycolysis is used by the cytosolic enzyme glycerol-3-phosphate dehydrogenase [NAD(+)] to synthesize sn-glycerol 3-phosphate. Second, the mitochondrial outer membrane enzyme glycerol-3-phosphate acyltransferase esterifies an acyl-group to the sn-1 position of sn-glycerol 3-phosphate to form 1-acyl-sn-glycerol 3-phosphate (lysophosphatidic acid or LPA). Third, the enzyme 1-acyl-sn-glycerol-3-phosphate acyltransferase converts LPA into phosphatidic acid (PA or 1,2-diacyl-sn-glycerol 3-phosphate) by esterifying an acyl-group to the sn-2 position of the glycerol backbone. PA is then transferred to the inner mitochondrial membrane to continue cardiolipin synthesis. Fourth, magnesium-dependent phosphatidate cytidylyltransferase catalyzes the conversion of PA into CDP-diacylglycerol. Fifth, CDP-diacylglycerol--glycerol-3-phosphate 3-phosphatidyltransferase synthesizes phosphatidylglycerophosphate (PGP). Sixth, phosphatidylglycerophosphatase and protein-tyrosine phosphatase dephosphorylates PGP to form phosphatidylglycerol (PG). Last, cardiolipin synthase catalyzes the synthesis of cardiolipin by transferring a phosphatidyl group from a second CDP-diacylglycerol to PG. It requires a divalent metal cation cofactor.

Reactions among these elements
1. Dihydroxyacetone phosphate + NADH => Glycerol 3-phosphate + NAD; catalyst: Glycerol-3-phosphate dehydrogenase [NAD(+)], cytoplasmic (Gpd1)
2. Arachidonyl-CoA + Glycerol 3-phosphate => Coenzyme A + LysoPA(20:4(5Z,8Z,11Z,14Z)/0:0); catalyst: Glycerol-3-phosphate acyltransferase (Gpam)
3. LysoPA(20:4(5Z,8Z,11Z,14Z)/0:0) + Palmitoleyl-CoA => PA(20:4(5Z,8Z,11Z,14Z)/16:1(9Z)) + Coenzyme A; catalyst: 1-Acyl-sn-glycerol-3-phosphate acyltransferase epsilon (Agpat5)
4. Cytidine triphosphate + PA(20:4(5Z,8Z,11Z,14Z)/16:1(9Z)) => Pyrophosphate + CDP-DG(20:4(5Z,8Z,11Z,14Z)/16:1(9Z)); catalyst: Phosphatidate cytidylyltransferase 2 (Cds2)
5. CDP-DG(20:4(5Z,8Z,11Z,14Z)/16:1(9Z)) + Glycerol 3-phosphate => PGP(20:4(5Z,8Z,11Z,14Z)/16:1(9Z)) + Cytidine monophosphate; catalyst: CDP-diacylglycerol--glycerol-3-phosphate 3-phosphatidyltransferase, mitochondrial (Pgs1)

Proteins
Glycerol-3-phosphate dehydrogenase [NAD(+)], cytoplasmic (Gpd1, P13707); Glycerol-3-phosphate dehydrogenase [NAD(+)], cytoplasmic (Gpd1, Q5DTS5); 1-Acyl-sn-glycerol-3-phosphate acyltransferase epsilon (Agpat5, Q9D1E8); 1-acyl-sn-glycerol-3-phosphate acyltransferase epsilon (Agpat5, Q8CGN6); Phosphatidate cytidylyltransferase 2 (Cds2, Q99L43); Phosphatidate cytidylyltransferase 2 (Cds2, Q6NSU1); CDP-diacylglycerol--glycerol-3-phosphate 3-phosphatidyltransferase, mitochondrial (Pgs1, Q8BHF7); CDP-diacylglycerol--glycerol-3-phosphate 3-phosphatidyltransferase, mitochondrial (Pgs1, Q8R4R7); Phosphatidylglycerophosphatase and protein-tyrosine phosphatase 1 (Ptpmt1, Q66GT5); Phosphatidylglycerophosphatase and protein-tyrosine phosphatase 1 (Ptpmt1, Q9D622); Glycerol-3-phosphate acyltransferase; Cardiolipin synthase

Genes in the diagram
Gpam, Crls1

Metabolites
Arachidonyl-CoA; CDP-DG(18:2(9Z,12Z)/18:0); CDP-DG(20:4(5Z,8Z,11Z,14Z)/16:1(9Z)); Coenzyme A; Cytidine monophosphate; Cytidine triphosphate; Dihydroxyacetone phosphate; Glycerol 3-phosphate; Hydrogen Ion; LysoPA(20:4(5Z,8Z,11Z,14Z)/0:0); NAD; NADH; PA(20:4(5Z,8Z,11Z,14Z)/16:1(9Z)); Palmitoleyl-CoA; PG(16:0/16:0); PGP(20:4(5Z,8Z,11Z,14Z)/16:1(9Z)); Phosphate; Pyrophosphate; Water

References
PMID 3027100, PMID 3755721, PMID 3015943, PMID 1721057, PMID 16682971, PMID 16141072